halo_metacyc_kegg (Halo-GEM): Biotin metabolism
Organism: an organism that the file does not name
9 reactions and 11 genes.

1. malonyl-[acyl-carrier protein]-methyl-ester:malonyl-[acyl-carrier protein] C-acyltransferase, EC 2.3.1.41, 2.3.1.179
   Malonyl-[acyl-carrier protein] + Malonyl-[acp] methyl ester ⇌ Acyl-carrier protein + 3-Ketoglutaryl-[acp] methyl ester + CO2  (system)
   Genes: TD01GL000147 or TD01GL002265

2. glutaryl-[acp]-methyl-ester:malonyl-[acyl-carrier protein] C-acyltransferase (decarboxylating), EC 2.3.1.41, 2.3.1.179
   Malonyl-[acyl-carrier protein] + Glutaryl-[acp] methyl ester ⇌ Acyl-carrier protein + 3-Ketopimeloyl-[acp] methyl ester + CO2  (system)
   Genes: TD01GL000147 or TD01GL002265

3. pimeloyl-[acyl-carrier protein]:L-alanine C-pimeloyltransferase (decarboxylating), EC 2.3.1.47
   Pimeloyl-[acyl-carrier protein] + L-alanine ⇌ 8-amino-7-oxononanoate + Acyl-carrier protein + CO2  (system)
   Genes: TD01GL000626 or TD01GL002477

4. 3-hydroxypimeloyl-[acp]-methyl-ester:NADP+ oxidoreductase, EC 1.1.1.100
   3-Ketopimeloyl-[acp] methyl ester + NADPH + H+ ⇌ 3-Hydroxypimeloyl-[acp] methyl ester + NADP+  (system)
   Genes: TD01GL001906 or TD01GL002267 or TD01GL002055 or TD01GL000777 or TD01GL000572

5. 3-hydroxypimeloyl-[acp]-methyl-ester hydro-lyase, EC 4.2.1.59
   3-Hydroxypimeloyl-[acp] methyl ester ⇌ Enoylpimeloyl-[acp] methyl ester + H2O  (system)
   Genes: TD01GL000534

6. pimelyl-[acyl-carrier protein]-methyl-ester:NADP+ oxidoreductase, EC 1.3.1.10
   Enoylpimeloyl-[acp] methyl ester + NADPH + H+ ⇌ Pimeloyl-[acyl-carrier protein] methyl ester + NADP+  (system)
   Genes: TD01GL002067

7. 3-hydroxyglutaryl-[acp]-methyl-ester:NADP+ oxidoreductase, EC 1.1.1.100
   3-Ketoglutaryl-[acp] methyl ester + NADPH + H+ ⇌ 3-Hydroxyglutaryl-[acp] methyl ester + NADP+  (system)
   Genes: TD01GL001906 or TD01GL002267 or TD01GL002055 or TD01GL000777 or TD01GL000572

8. 3-hydroxyglutaryl-[acp]-methyl-ester hydro-lyase, EC 4.2.1.59
   3-Hydroxyglutaryl-[acp] methyl ester ⇌ Enoylglutaryl-[acp] methyl ester + H2O  (system)
   Genes: TD01GL000534

9. glutaryl-[acp]-methyl-ester:NADP+ oxidoreductase, EC 1.3.1.10
   Enoylglutaryl-[acp] methyl ester + NADPH + H+ ⇌ Glutaryl-[acp] methyl ester + NADP+  (system)
   Genes: TD01GL002067

Genes: TD01GL000147, TD01GL002265, TD01GL001906, TD01GL002267, TD01GL002055, TD01GL000777, TD01GL000572, TD01GL000534, TD01GL002067, TD01GL000626, TD01GL002477